One subsystem of Genome-scale model of Yarrowia lipolytica (Halion1/dFBA-Y.lipo), a genome-scale metabolic model of Yarrowia lipolytica CLIB122: 31 reactions and 13 genes.

reaction | equation | compartment | EC | gene rule | PMID
carnitine O-acetyltransferase | acetyl-CoA_C23H38N7O17P3S + (R)-carnitine_C7H15NO3 <=> coenzyme A_C21H36N7O16P3S + O-acetylcarnitine_C9H17NO4 | cytoplasm | 2.3.1.7 | YALI0F21197g | -
carnitine O-acetyltransferase | coenzyme A_C21H36N7O16P3S + O-acetylcarnitine_C9H17NO4 <=> acetyl-CoA_C23H38N7O17P3S + (R)-carnitine_C7H15NO3 | mitochondrion | 2.3.1.7 | YALI0B10340g | -
peroxisomal acyl-CoA thioesterase | palmitoyl-CoA_C37H66N7O17P3S + H2O_H2O => H+_p+1 + coenzyme A_C21H36N7O16P3S + palmitate_C16H32O2 | peroxisome | 3.1.2.2 | YALI0F14729g | -
acetyl-CoA C-acyltransferase (myristoyl-CoA) | coenzyme A_C21H36N7O16P3S + 3-oxopalmitoyl-CoA_C37H60N7O18P3S => acetyl-CoA_C23H38N7O17P3S + myristoyl-CoA_C35H62N7O17P3S | peroxisome | 2.3.1.16 | YALI0E18568g | -
carnitine O-acetyltransferase | acetyl-CoA_C23H38N7O17P3S + (R)-carnitine_C7H15NO3 <=> coenzyme A_C21H36N7O16P3S + O-acetylcarnitine_C9H17NO4 | peroxisome | 2.3.1.7 | YALI0B10340g | -
acetyl-CoA C-acyltransferase (lauroyl-CoA) | 3-oxotetradecanoyl-CoA_C35H60N7O18P3S + coenzyme A_C21H36N7O16P3S => acetyl-CoA_C23H38N7O17P3S + lauroyl-CoA_C33H58N7O17P3S | peroxisome | 2.3.1.16 | YALI0E18568g | -
peroxisomal acyl-CoA thioesterase | lauroyl-CoA_C33H58N7O17P3S + H2O_H2O => H+_p+1 + coenzyme A_C21H36N7O16P3S + laurate_C12H24O2 | peroxisome | 3.1.2.2 | YALI0F14729g | -
acetyl-CoA C-acyltransferase (octanoyl-CoA) | coenzyme A_C21H36N7O16P3S + 3-oxodecanoyl-CoA_C31H52N7O18P3S => acetyl-CoA_C23H38N7O17P3S + octanoyl-CoA_C29H50N7O17P3S | peroxisome | 2.3.1.16 | YALI0E18568g | -
peroxisomal acyl-CoA thioesterase | octanoyl-CoA_C29H50N7O17P3S + H2O_H2O => H+_p+1 + coenzyme A_C21H36N7O16P3S + octanoate_C8H16O2 | peroxisome | 3.1.2.2 | YALI0F14729g | -
acetyl-CoA C-acyltransferase (decanoyl-CoA) | coenzyme A_C21H36N7O16P3S + 3-oxolauroyl-CoA_C33H56N7O18P3S => acetyl-CoA_C23H38N7O17P3S + decanoyl-CoA_C31H54N7O17P3S | peroxisome | 2.3.1.16 | YALI0E18568g | -
peroxisomal acyl-CoA thioesterase | decanoyl-CoA_C31H54N7O17P3S + H2O_H2O => H+_p+1 + coenzyme A_C21H36N7O16P3S + decanoate_C10H20O2 | peroxisome | 3.1.2.2 | YALI0F14729g | -
fatty acid oxidation (C18:2) | 8 NAD_C21H27N7O14P2 + 8 coenzyme A_C21H36N7O16P3S + 6 oxygen_O2 + 8 H2O_H2O + octadec-9-ynoyl-CoA => 8 H+_p+1 + 8 NADH_C21H29N7O14P2 + 9 acetyl-CoA_C23H38N7O17P3S + 6 hydrogen peroxide_H2O2 | peroxisome | - | (YALI0C23859g) or (YALI0D24750g) or (YALI0E06567g) or (YALI0E27654g) or (YALI0E32835g) or (YALI0F10857g and YALI0E18568g and YALI0E15378g and YALI0F22121g) | -
fatty-acid--CoA ligase (butyrate) | coenzyme A_C21H36N7O16P3S + ATP_C10H16N5O13P3 + butyrate => AMP_C10H14N5O7P + diphosphate_H4O7P2 + butanoyl-CoA_C25H42N7O17P3S | peroxisome | 6.2.1.3 | YALI0E16016g | -
peroxisomal acyl-CoA thioesterase (4:0) | H2O_H2O + butanoyl-CoA_C25H42N7O17P3S => H+_p+1 + coenzyme A_C21H36N7O16P3S + butyrate | peroxisome | 3.1.2.2 | YALI0F14729g | -
peroxisomal acyl-CoA thioesterase | myristoyl-CoA_C35H62N7O17P3S + H2O_H2O => H+_p+1 + coenzyme A_C21H36N7O16P3S + myristate_C14H28O2 | peroxisome | 3.1.2.2 | YALI0F14729g | -
peroxisomal acyl-CoA thioesterase | stearoyl-CoA_C39H70N7O17P3S + H2O_H2O => H+_p+1 + coenzyme A_C21H36N7O16P3S + stearate_C18H36O2 | peroxisome | 3.1.2.2 | YALI0F14729g | -
peroxisomal acyl-CoA thioesterase (6:0) | H2O_H2O + hexanoyl-CoA_C27H46N7O17P3S => H+_p+1 + coenzyme A_C21H36N7O16P3S + hexanoate | peroxisome | 3.1.2.2 | YALI0F14729g | -
peroxisomal acyl-CoA thioesterase (16:1) | H2O_H2O + palmitoleoyl-CoA_C37H64N7O17P3S => H+_p+1 + coenzyme A_C21H36N7O16P3S + palmitoleate_C16H30O2 | peroxisome | 3.1.2.2 | YALI0F14729g | -
peroxisomal acyl-CoA thioesterase (18:1) | H2O_H2O + oleoyl-CoA_C39H68N7O17P3S => H+_p+1 + coenzyme A_C21H36N7O16P3S + oleate_C18H34O2 | peroxisome | 3.1.2.2 | YALI0F14729g | -
2-enoyl-CoA hydratase (3-hydroxydecanoyl-CoA) | trans-dec-2-enoyl-CoA_C31H48N7O17P3S + H2O_H2O => (R)-3-hydroxydecanoyl-CoA_C31H54N7O18P3S | peroxisome | 4.2.1.17 | YALI0E15378g | -
3-hydroxyacyl-CoA dehydrogenase (3-oxodecanoyl-CoA) | NAD_C21H27N7O14P2 + (R)-3-hydroxydecanoyl-CoA_C31H54N7O18P3S => H+_p+1 + NADH_C21H29N7O14P2 + 3-oxodecanoyl-CoA_C31H52N7O18P3S | peroxisome | 1.1.1.35 | YALI0E15378g | -
2-enoyl-CoA hydratase (3-hydroxydodecanoyl-CoA) | trans-dodec-2-enoyl-CoA_C33H52N7O17P3S + H2O_H2O => (R)-3-hydroxylauroyl-CoA_C33H58N7O18P3S | peroxisome | 4.2.1.17 | YALI0E15378g | -
3-hydroxyacyl-CoA dehydrogenase (3-oxododecanoyl-CoA) | NAD_C21H27N7O14P2 + (R)-3-hydroxylauroyl-CoA_C33H58N7O18P3S => H+_p+1 + NADH_C21H29N7O14P2 + 3-oxolauroyl-CoA_C33H56N7O18P3S | peroxisome | 1.1.1.35 | YALI0E15378g | -
2-enoyl-CoA hydratase (3-hydroxytetradecanoyl-CoA) | trans-tetradec-2-enoyl-CoA_C35H56N7O17P3S + H2O_H2O => (R)-3-hydroxytetradecanoyl-CoA | peroxisome | 4.2.1.17 | YALI0E15378g | -
3-hydroxyacyl-CoA dehydrogenase (3-oxotetradecanoyl-CoA) | (R)-3-hydroxytetradecanoyl-CoA + NAD_C21H27N7O14P2 => 3-oxotetradecanoyl-CoA_C35H60N7O18P3S + H+_p+1 + NADH_C21H29N7O14P2 | peroxisome | 1.1.1.211 | YALI0E15378g | -
2-enoyl-CoA hydratase (3-hydroxyhexadecanoyl-CoA) | hexadec-2-enoyl-CoA_C37H64N7O17P3S + H2O_H2O => (R)-3-hydroxypalmitoyl-CoA | peroxisome | 4.2.1.17 | YALI0E15378g | -
3-hydroxyacyl-CoA dehydrogenase (3-oxohexadecanoyl-CoA) | NAD_C21H27N7O14P2 + (R)-3-hydroxypalmitoyl-CoA => H+_p+1 + NADH_C21H29N7O14P2 + 3-oxopalmitoyl-CoA_C37H60N7O18P3S | peroxisome | 1.1.1.211 | YALI0E15378g | -
2-enoyl-CoA hydratase (3-hydroxyoctadecanoyl-CoA) | trans-octadec-2-enoyl-CoA_C39H68N7O17P3S + H2O_H2O => (R)-3-hydroxyoctadecanoyl-CoA | peroxisome | 4.2.1.17 | YALI0E15378g | -
3-hydroxyacyl-CoA dehydrogenase (3-oxooctadecanoyl-CoA) | NAD_C21H27N7O14P2 + (R)-3-hydroxyoctadecanoyl-CoA => H+_p+1 + NADH_C21H29N7O14P2 + 3-oxooctadecanoyl-CoA_C39H68N7O18P3S | peroxisome | 1.1.1.330 | YALI0E15378g | -
2-enoyl-CoA hydratase (3-hydroxyhexacosanoyl-CoA) | trans-hexacos-2-enoyl-CoA_C47H84N7O17P3S + H2O_H2O => (R)-3-hydroxyhexacosanoyl-CoA | peroxisome | 4.2.1.17 | YALI0E15378g | -
peroxisomal acyl-CoA thioesterase (18:2) | H2O_H2O + linoleoyl-CoA_C39H66N7O17P3S => H+_p+1 + coenzyme A_C21H36N7O16P3S + linoleate_C18H32O2 | peroxisome | 3.1.2.2 | YALI0F14729g | -

Subsystem: Fatty acid metabolism